One subsystem of FSW8-bin-3 (celawson87/reverseEcology), a genome-scale metabolic model of an organism or community that the file does not name: 6 reactions and 7 genes.
The model file names no subsystems; reactions are grouped by the subsystem or pathway that their identifiers have in BiGG, VMH, KEGG or MetaCyc, so a group may be only a fragment of its pathway.

- ATP + D-fructose-1-phosphate <-> ADP + H+ + D-fructose-1,6-bisphosphate in the cytosol. ATP:D-fructose-1-phosphate 6-phosphotransferase (EC 2.7.1.56), encoded by FSW8-bin-3_CDS_2161.
- D-fructose-1-phosphate <-> Glycerone-phosphate + D-Glyceraldehyde in the cytosol. D-Fructose 1-phosphate D-glyceraldehyde-3-phosphate-lyase (EC 4.1.2.13), encoded by FSW8-bin-3_CDS_2053.
- L-Rhamnulose 1-phosphate <-> Glycerone-phosphate + L-Lactaldehyde in the cytosol. L-Rhamnulose-1-phosphate lactaldehyde-lyase (EC 4.1.2.19), encoded by FSW8-bin-3_CDS_1564 and FSW8-bin-3_CDS_1564.
- L-Rhamnose <-> L-Rhamnulose in the cytosol. L-Rhamnose ketol-isomerase (EC 5.3.1.14), encoded by FSW8-bin-3_CDS_1563 or FSW8-bin-3_CDS_1563.
- D-mannose-6-phosphate <-> D-Mannose1-phosphate in the cytosol. D-Mannose 6-phosphate 1,6-phosphomutase (EC 5.4.2.8), encoded by FSW8-bin-3_CDS_2764.
- GDP + D-Mannose1-phosphate <-> Phosphate + GDP-mannose in the cytosol. GDP:D-mannose-1-phosphate guanylyltransferase (EC 2.7.7.22), encoded by (FSW8-bin-3_CDS_2180 or FSW8-bin-3_CDS_2822) or (FSW8-bin-3_CDS_2822 or FSW8-bin-3_CDS_2180).

Subsystem: Fructose and mannose metabolism